Cardiolipin Biosynthesis CL(a-13:0/i-17:0/i-19:0/a-13:0) (SMP0047103, PW048009)

Organism: Homo sapiens
Category: Disease

Summary:
Cardiolipin (CL) is an important component of the inner mitochondrial membrane where it constitutes about 20% of the total lipid composition. It is essential for the optimal function of numerous enzymes that are involved in mitochondrial energy metabolism. (Wikipedia) Cardiolipin biosynthesis occurs mainly in the mitochondria, but there also exists an alternative synthesis route for CDP-diacylglycerol that takes place in the endoplasmic reticulum. This second route may supplement this pathway. All membrane-localized enzymes are coloured dark green in the image. First, dihydroxyacetone phosphate (or glycerone phosphate) from glycolysis is used by the cytosolic enzyme glycerol-3-phosphate dehydrogenase [NAD(+)] to synthesize sn-glycerol 3-phosphate. Second, the mitochondrial outer membrane enzyme glycerol-3-phosphate acyltransferase esterifies an acyl-group to the sn-1 position of sn-glycerol 3-phosphate to form 1-acyl-sn-glycerol 3-phosphate (lysophosphatidic acid or LPA). Third, the enzyme 1-acyl-sn-glycerol-3-phosphate acyltransferase converts LPA into phosphatidic acid (PA or 1,2-diacyl-sn-glycerol 3-phosphate) by esterifying an acyl-group to the sn-2 position of the glycerol backbone. PA is then transferred to the inner mitochondrial membrane to continue cardiolipin synthesis. Fourth, magnesium-dependent phosphatidate cytidylyltransferase catalyzes the conversion of PA into CDP-diacylglycerol. Fifth, CDP-diacylglycerol--glycerol-3-phosphate 3-phosphatidyltransferase synthesizes phosphatidylglycerophosphate (PGP). Sixth, phosphatidylglycerophosphatase and protein-tyrosine phosphatase dephosphorylates PGP to form phosphatidylglycerol (PG). Last, cardiolipin synthase catalyzes the synthesis of cardiolipin by transferring a phosphatidyl group from a second CDP-diacylglycerol to PG. It requires a divalent metal cation cofactor. Newly synthesized cardiolipins undergo remodeling, a process carried out by the enzyme tafazzin. A mutated tafazzin gene disrupts this post-synthetic remodeling and causes Barth syndrome (BTHS), an X-linked human disease (PMID: 16973164). BTHS patients seem to lack acyl specificity and consequently, many potential cardiolipin species can exist (PMID: 16226238).

Reactions:
1. NADH + Dihydroxyacetone phosphate + Hydrogen Ion => NAD + Glycerol 3-phosphate; enzyme: Glycerol-3-phosphate dehydrogenase [NAD(+)], cytoplasmic (GPD1)
2. Anteisotridecanoyl-CoA + Glycerol 3-phosphate => Coenzyme A + LPA(a-13:0/0:0); enzyme: Glycerol-3-phosphate acyltransferase 1, mitochondrial (GPAM)
3. Isoheptadecanoyl-CoA + LPA(a-13:0/0:0) => Coenzyme A + PA(a-13:0/i-17:0); enzyme: 1-acyl-sn-glycerol-3-phosphate acyltransferase epsilon (AGPAT5)
4. Cytidine triphosphate + PA(a-13:0/i-17:0) => CDP-DG(a-13:0/i-17:0) + Pyrophosphate; enzyme: Phosphatidate cytidylyltransferase 2 (CDS2); EC 2.7.7.41
5. CDP-DG(a-13:0/i-17:0) + Glycerol 3-phosphate => Cytidine monophosphate + PGP(a-13:0/i-17:0); enzyme: CDP-diacylglycerol--glycerol-3-phosphate 3-phosphatidyltransferase, mitochondrial (PGS1); EC 2.7.8.5
6. Water + PGP(a-13:0/i-17:0) => Phosphate + PG(a-13:0/i-17:0); enzyme: Phosphatidylglycerophosphatase and protein-tyrosine phosphatase 1 (PTPMT1)
7. CDP-DG(i-19:0/a-13:0) + PG(a-13:0/i-17:0) => Cytidine monophosphate + CL(a-13:0/i-17:0/i-19:0/a-13:0); enzyme: Cardiolipin synthase (CRLS1)

Linked pathways:
Glycolysis via Dihydroxyacetone phosphate

Proteins:
Phosphatidate cytidylyltransferase 2 (CDS2, O95674); Cardiolipin synthase (CRLS1, Q9UJA2); CDP-diacylglycerol--glycerol-3-phosphate 3-phosphatidyltransferase, mitochondrial (PGS1, Q32NB8); Glycerol-3-phosphate acyltransferase 1, mitochondrial (GPAM, Q9HCL2); Glycerol-3-phosphate dehydrogenase [NAD(+)], cytoplasmic (GPD1, P21695); Phosphatidylglycerophosphatase and protein-tyrosine phosphatase 1 (PTPMT1, Q8WUK0); 1-acyl-sn-glycerol-3-phosphate acyltransferase epsilon (AGPAT5, Q9NUQ2)

Metabolites:
Anteisotridecanoyl-CoA; CDP-DG(a-13:0/i-17:0); CDP-DG(i-19:0/a-13:0); CL(a-13:0/i-17:0/i-19:0/a-13:0); Coenzyme A; Cytidine monophosphate; Cytidine triphosphate; Dihydroxyacetone phosphate; Glycerol 3-phosphate; Hydrogen Ion; Isoheptadecanoyl-CoA; LPA(a-13:0/0:0); NAD; NADH; PA(a-13:0/i-17:0); PG(a-13:0/i-17:0); PGP(a-13:0/i-17:0); Phosphate; Pyrophosphate; Water

References:
PMID 16678169, PMID 21173190, PMID 22409430, PMID 18238778, PMID 16460752, PMID 24549054, PMID 7772607, PMID 14702039, PMID 17974005